A KEGG organism pathway
Organism: Mycoplasma mycoides subsp. capri LC 95010 (Prokaryotes > Bacteria > Mycoplasmatota > Mycoplasma)
Derived from the reference map by orthology, which does not show that the pathway is active here.

Reactions
- 2-Oxoglutarate => Succinyl-CoA. 2-Oxoglutarate + CoA + NAD+ <=> Succinyl-CoA + CO2 + NADH + H+ (R08549, EC 1.2.1.105). Catalysed by dihydrolipoyl dehydrogenase: pdhD (MLC_2690), pdhD (MLC_5240).
- 2-Oxoadipate => Glutaryl-CoA. 2-Oxoadipate + CoA + NAD+ <=> Glutaryl-CoA + CO2 + NADH + H+ (R01933, EC 1.2.1.-). Catalysed by dihydrolipoyl dehydrogenase: pdhD.
- Pyruvate => Acetyl-CoA. Pyruvate + CoA + NAD+ <=> Acetyl-CoA + CO2 + NADH + H+ (R00209, EC 1.2.1.104). Catalysed by pyruvate dehydrogenase E1 component subunit alpha: pdhA (MLC_2720); pyruvate dehydrogenase E1 component subunit beta: pdhB (MLC_2710); dihydrolipoyl dehydrogenase: pdhD; pyruvate dehydrogenase E2 component (dihydrolipoyllysine-residue acetyltransferase): pdhC (MLC_2700).
- 3-Methyl-2-oxobutanoic acid => 2-Methylpropanoyl-CoA. 3-Methyl-2-oxobutanoic acid + CoA + NAD+ <=> 2-Methylpropanoyl-CoA + CO2 + NADH + H+ (R01210, EC 1.2.1.25). Catalysed by dihydrolipoyl dehydrogenase: pdhD.
- (S)-3-Methyl-2-oxopentanoic acid => (S)-2-Methylbutanoyl-CoA. (S)-3-Methyl-2-oxopentanoic acid + CoA + NAD+ <=> (S)-2-Methylbutanoyl-CoA + CO2 + NADH + H+ (R03171, EC 1.2.1.25). Catalysed by dihydrolipoyl dehydrogenase: pdhD.
- 4-Methyl-2-oxopentanoate => 3-Methylbutanoyl-CoA. 4-Methyl-2-oxopentanoate + CoA + NAD+ <=> 3-Methylbutanoyl-CoA + CO2 + NADH + H+ (R01651, EC 1.2.1.25). Catalysed by dihydrolipoyl dehydrogenase: pdhD.

The pathway described above: 2-Oxocarboxylic acid metabolism - Mycoplasma mycoides subsp. capri LC 95010
KEGG pathway mml01210
Class: Pathway map

2-Oxocarboxylic acids, also called 2-oxo acids and alpha-keto acids, are the most elementary set of metabolites that includes pyruvate (2-oxopropanoate), 2-oxobutanoate, oxaloacetate (2-oxosuccinate) and 2-oxoglutarate. This diagram illustrates the architecture of chain extension and modification reaction modules for 2-oxocarboxylic acids. The chain extension module RM001 is a tricarboxylic pathway where acetyl-CoA derived carbon is used to extend the chain length by one. The chain modification modules RM002 (including RM032) and RM033, together with a reductive amination step (RC00006 or RC00036), generate basic and branched-chain amino acids, respectively. The modification module RM030 is used in the biosynthesis of glucosinolates, a class of plant secondary metabolites, for conversion to oxime followed by addition of thio-glucose moiety. Furthermore, the chain extension from 2-oxoadipate to 2-oxosuberate is followed by coenzyme B biosynthesis in methonogenic archaea.

Modules complete in this genome
- Pyruvate oxidation, pyruvate => acetyl-CoA (M00307)
